AGORA2 Escherichia coli P0304816 4: Cholesterol metabolism
Organism: Escherichia coli P0304816 4
4 reactions and 3 genes.

reaction | equation | compartment | EC | gene rule | PMID
DMATT: Dimethylallyltranstransferase | Dimethylallyl diphosphate + Isopentenyl diphosphate → Geranyl diphosphate + Diphosphate | cytosol | 2.5.1.1 | unknown genes and ECP03048164_RS19100 and ECP03048164_RS04095 | -
GRTT: Geranyltranstransferase | Geranyl diphosphate + Isopentenyl diphosphate → Farnesyl diphosphate + Diphosphate | cytosol | 2.5.1.10 | ECP03048164_RS04095 and ECP03048164_RS19100 and unknown genes | -
FRTT: Farnesyltranstransferase | Farnesyl diphosphate + Isopentenyl diphosphate → 2-trans,6-trans,10-trans-geranylgeranyl diphosphate(3-) + Diphosphate | cytosol | 2.5.1.29 | ECP03048164_RS19100 | -
FT: Farnesyltranstransferase (Trans, Trans, Cis-Geranylgeranyl Diphosphate-Generating) | Farnesyl diphosphate + Isopentenyl diphosphate → Diphosphate + trans,trans,cis-Geranylgeranyl diphosphate | cytosol | 2.5.1.- | ECP03048164_RS02705 | -